One subsystem of blankName (saracardoso/Metabolic_Models), a genome-scale metabolic model of Homo sapiens: 4034 reactions and 586 genes (part 10 of 20).

reaction | equation | compartment | EC | gene rule | PMID
MAR05213 | fibrinogen [cytosol] -> fibrinogen [extracellular] | several | - | - | 10766195, 11460506, 18676163, 2695254 Closed in the default model.
MAR05212 | fibrinogen [extracellular] -> fibrinogen [lysosome] | several | - | - | 10766195, 11460506, 18676163, 2695254 Closed in the default model.
MAR05215 | haptoglobin [cytosol] -> haptoglobin [extracellular] | several | - | - | - Closed in the default model.
MAR05214 | haptoglobin [extracellular] -> haptoglobin [lysosome] | several | - | - | - Closed in the default model.
MAR05216 | plasminogen [cytosol] -> plasminogen [extracellular] | several | - | - | - Closed in the default model.
MAR05217 | plasminogen [extracellular] -> plasminogen [lysosome] | several | - | - | - Closed in the default model.
MAR05219 | prothrombin [cytosol] -> prothrombin [extracellular] | several | - | - | - Closed in the default model.
MAR05218 | prothrombin [extracellular] -> prothrombin [lysosome] | several | - | - | - Closed in the default model.
MAR05221 | MAM00186c [cytosol] <-> MAM00186s [extracellular] | several | - | - | -
MAR05220 | MAM00186s [extracellular] -> MAM00186l [lysosome] | several | - | - | - Closed in the default model.
MAR05231 | LPL [cytosol] -> LPL [extracellular] | several | - | - | - Closed in the default model.
MAR05232 | HDL remnant [extracellular] -> HDL remnant [lysosome] | several | - | - | - Closed in the default model.
MAR05236 | HDL [endoplasmic reticulum] -> HDL [extracellular] | several | - | - | - Closed in the default model.
MAR05237 | LDL remnant [extracellular] -> LDL remnant [lysosome] | several | - | - | -
MAR05240 | LDL [endoplasmic reticulum] -> LDL [extracellular] | several | - | - | - Closed in the default model.
MAR05246 | chylomicron remnant [extracellular] -> chylomicron remnant [lysosome] | several | - | LDLR | -
MAR05295 | ATP [cytosol] + H2O [cytosol] + K+ [extracellular] + Na+ [cytosol] -> ADP [cytosol] + H+ [cytosol] + K+ [cytosol] + Na+ [extracellular] + Pi [cytosol] | several | 3.6.3.9 | (ATP1B4 and FXYD2 and ATP1A1) or (ATP1A2 and ATP1B2 and FXYD2) or (ATP1A2 and ATP1B3 and FXYD2) or (ATP1B4 and ATP1A3 and FXYD2) or (ATP1A3 and FXYD2 and ATP1B1) or (ATP1A3 and ATP1B2 and FXYD2) or (ATP1B3 and ATP1A3 and FXYD2) or (ATP1B4 and ATP1A4 and FXYD2) or (ATP1A4 and FXYD2 and ATP1B1) or (ATP1B2 and ATP1A4 and FXYD2) or (ATP1B3 and ATP1A4 and FXYD2) or (FXYD2 and ATP1B1 and ATP1A1) or (ATP1B2 and FXYD2 and ATP1A1) or (ATP1B3 and FXYD2 and ATP1A1) or (ATP1A2 and ATP1B4 and FXYD2) or (ATP1A2 and FXYD2 and ATP1B1) | 2835623, 6258180 Closed in the default model.
MAR05296 | methanol [cytosol] <-> methanol [extracellular] | several | - | - | -
MAR05303 | ATP [cytosol] <-> ATP [extracellular] | several | - | - | 10913128, 11147574, 11557556, 12269403, 14613890, 15210701, 15958381, 17124168, 179827, 18697206, 3031070, 3244197, 9305892
MAR05413 | H+ [extracellular] + Pi [extracellular] -> H+ [cytosol] + Pi [cytosol] | several | - | SLC20A1 or SLC20A2 | -
MAR05429 | ATP [cytosol] + H2O [cytosol] + 2 K+ [extracellular] + 3 Na+ [cytosol] -> ADP [cytosol] + H+ [cytosol] + 2 K+ [cytosol] + 3 Na+ [extracellular] + Pi [cytosol] | several | - | (ATP1B4 and FXYD2 and ATP1A1) or (ATP1A2 and ATP1B2 and FXYD2) or (ATP1A2 and ATP1B3 and FXYD2) or (ATP1B4 and ATP1A3 and FXYD2) or (ATP1A3 and FXYD2 and ATP1B1) or (ATP1A3 and ATP1B2 and FXYD2) or (ATP1B3 and ATP1A3 and FXYD2) or (ATP1B4 and ATP1A4 and FXYD2) or (ATP1A4 and FXYD2 and ATP1B1) or (ATP1B2 and ATP1A4 and FXYD2) or (ATP1B3 and ATP1A4 and FXYD2) or (FXYD2 and ATP1B1 and ATP1A1) or (ATP1B2 and FXYD2 and ATP1A1) or (ATP1B3 and FXYD2 and ATP1A1) or (ATP1A2 and ATP1B4 and FXYD2) or (ATP1A2 and FXYD2 and ATP1B1) | - Closed in the default model.
MAR05430 | H+ [cytosol] + Na+ [extracellular] -> H+ [extracellular] + Na+ [cytosol] | several | - | SLC9A3 or SLC9A1 or SLC9A2 or SLC9A5 or SLC9A4 or SLC9A9 | - Closed in the default model.
MAR05433 | K+ [cytosol] -> K+ [extracellular] | several | - | (ABCC8 and KCNJ8) or (ABCC9 and KCNJ8) or (ABCC8 and KCNJ11) or (ABCC9 and KCNJ11) | - Closed in the default model.
MAR05435 | 2 Na+ [extracellular] + taurolithocholate [extracellular] -> 2 Na+ [cytosol] + taurolithocholate [cytosol] | several | - | SLC10A1 or SLC10A2 | 11076396, 11819755, 17404808, 6384004 Closed in the default model.
MAR05436 | glycolithocholate [extracellular] + 2 Na+ [extracellular] -> glycolithocholate [cytosol] + 2 Na+ [cytosol] | several | - | SLC10A1 or SLC10A2 | 11076396, 11819755, 17404808, 6384004
MAR05437 | 2 Na+ [extracellular] + tauroursodeoxycholate [extracellular] -> 2 Na+ [cytosol] + tauroursodeoxycholate [cytosol] | several | - | SLC10A1 or SLC10A2 | 11076396, 11819755, 17404808, 6384004 Closed in the default model.
MAR05438 | glycoursodeoxycholate [extracellular] + 2 Na+ [extracellular] -> glycoursodeoxycholate [cytosol] + 2 Na+ [cytosol] | several | - | SLC10A1 or SLC10A2 | 11076396, 11819755, 17404808, 6384004 Closed in the default model.
MAR05440 | bilirubin [extracellular] -> bilirubin [cytosol] | several | - | - | 12883891, 12856180, 11023036, 1554704, 18021224, 4553030, 793184, 8725559, 8781017, 12739169 Closed in the default model.
MAR05993 | citrate [extracellular] + H+ [extracellular] -> citrate [cytosol] + H+ [cytosol] | several | - | - | -
MAR05994 | citrate [extracellular] + Na+ [extracellular] -> citrate [cytosol] + Na+ [cytosol] | several | - | SLC13A2 or SLC13A5 | - Closed in the default model.
MAR05995 | citrate [extracellular] + 2 Na+ [extracellular] -> citrate [cytosol] + 2 Na+ [cytosol] | several | - | SLC13A2 | - Closed in the default model.
MAR05996 | citrate [extracellular] + 3 Na+ [extracellular] -> citrate [cytosol] + 3 Na+ [cytosol] | several | - | SLC7A6 or SLC13A3 | 12739168, 12915942 Closed in the default model.
MAR05997 | citrate [extracellular] + 4 Na+ [extracellular] -> citrate [cytosol] + 4 Na+ [cytosol] | several | - | SLC13A5 | 12915942 Closed in the default model.
MAR06057 | Na+ [extracellular] + Pi [extracellular] -> Na+ [cytosol] + Pi [cytosol] | several | - | SLC17A1 | 12811560 Closed in the default model.
MAR06247 | prostaglandin F2alpha [extracellular] -> prostaglandin F2alpha [cytosol] | several | - | SLC22A2 or SLC22A3 or SLCO2A1 or SLC22A1 | 12883891, 12856180, 11023036, 1554704, 18021224, 4553030, 793184, 8725559, 8781017, 12739169
MAR06252 | 20-hydroxy-arachidonate [cytosol] -> 20-hydroxy-arachidonate [extracellular] | several | - | - | 12883891, 12856180, 11023036, 1554704, 18021224, 4553030, 793184, 8725559, 8781017, 12739169 Closed in the default model.
MAR06266 | prostaglandin D2 [extracellular] -> prostaglandin D2 [cytosol] | several | - | SLCO2A1 | 12883891, 12856180, 11023036, 1554704, 18021224, 4553030, 793184, 8725559, 8781017, 12739169
MAR06406 | ATP [cytosol] + H2O [cytosol] + lipoic acid [extracellular] + 2 Na+ [extracellular] -> ADP [cytosol] + H+ [cytosol] + lipoic acid [cytosol] + 2 Na+ [cytosol] + Pi [cytosol] | several | - | SLC5A6 | 16415531
MAR06424 | alpha-tocotrienol [cytosol] <-> alpha-tocotrienol [extracellular] | several | - | - | -
MAR06439 | gamma-tocotrienol [extracellular] -> gamma-tocotrienol [cytosol] | several | - | - | -
MAR06440 | gamma-tocotrienol [cytosol] -> gamma-tocotrienol [endoplasmic reticulum] | several | - | - | - Closed in the default model.
MAR06462 | gamma-tocopherol [cytosol] <-> gamma-tocopherol [extracellular] | several | - | - | -
MAR06474 | alpha-tocopherol [cytosol] <-> alpha-tocopherol [extracellular] | several | - | NPC1L1 and SCARB1 | -
MAR06512 | FAD [cytosol] <-> FAD [extracellular] | several | - | MTREX or PHPT1 or MTMR1 or PLPP1 or TRNT1 or MTMR2 or SGPP1 or MTMR6 or PLPP2 or PLPP3 or SGPP2 | 14977409, 17466261
MAR06516 | hydrogen-cyanide [cytosol] <-> hydrogen-cyanide [extracellular] | several | - | - | -
MAR06628 | retinol [extracellular] -> retinol [cytosol] | several | - | (RBP1 and STRA6 and RBP4) or (RBP2 and STRA6 and RBP4) | -
MAR06629 | retinol [cytosol] <-> retinol [endoplasmic reticulum] | several | - | - | -
MAR07109 | benzo[a]pyrene [extracellular] -> benzo[a]pyrene [cytosol] | several | - | - | -
MAR07111 | naphthalene [extracellular] -> naphthalene [cytosol] | several | - | - | -
MAR07113 | aflatoxin B1 [extracellular] -> aflatoxin B1 [cytosol] | several | - | - | -
MAR07115 | trichloroethene [extracellular] -> trichloroethene [cytosol] | several | - | - | -
MAR07117 | bromobenzene [extracellular] -> bromobenzene [cytosol] | several | - | - | -
MAR07119 | 7,12-dimethylbenz[a]anthracene [extracellular] -> 7,12-dimethylbenz[a]anthracene [cytosol] | several | - | - | -
MAR07121 | 4-(n-nitrosomethylamino)-1-(3-pyridyl)-1-butanone [extracellular] -> 4-(n-nitrosomethylamino)-1-(3-pyridyl)-1-butanone [cytosol] | several | - | - | -
MAR07123 | 1-nitronaphthalene [extracellular] -> 1-nitronaphthalene [cytosol] | several | - | - | -
MAR07125 | 1,1-dichloroethylene [extracellular] -> 1,1-dichloroethylene [cytosol] | several | - | - | -
MAR07127 | 1,2-dibromoethane [extracellular] -> 1,2-dibromoethane [cytosol] | several | - | - | -
MAR07223 | heparan sulfate proteoglycan [Golgi apparatus] -> heparan sulfate proteoglycan [extracellular] | several | - | - | -
MAR07224 | heparan sulfate proteoglycan [extracellular] -> heparan sulfate proteoglycan [lysosome] | several | - | - | -
MAR07253 | xylitol [cytosol] <-> xylitol [extracellular] | several | - | - | -
MAR07372 | keratan sulfate I [Golgi apparatus] -> keratan sulfate I [extracellular] | several | - | - | - Closed in the default model.
MAR07374 | keratan sulfate I [extracellular] -> keratan sulfate I [lysosome] | several | - | - | -
MAR07453 | keratan sulfate II (core 2-linked) [Golgi apparatus] -> keratan sulfate II (core 2-linked) [extracellular] | several | - | - | - Closed in the default model.
MAR07454 | keratan sulfate II (core 2-linked) [extracellular] -> keratan sulfate II (core 2-linked) [lysosome] | several | - | - | -
MAR07482 | keratan sulfate II (core 4-linked) [Golgi apparatus] -> keratan sulfate II (core 4-linked) [extracellular] | several | - | - | - Closed in the default model.
MAR07483 | keratan sulfate II (core 4-linked) [extracellular] -> keratan sulfate II (core 4-linked) [lysosome] | several | - | - | -
MAR07499 | chondroitin sulfate A (GalNAc4S-GlcA) proteoglycan [Golgi apparatus] -> chondroitin sulfate A (GalNAc4S-GlcA) proteoglycan [extracellular] | several | - | SLC29A2 | - Closed in the default model.
MAR07500 | chondroitin sulfate A (GalNAc4S-GlcA) proteoglycan [extracellular] -> chondroitin sulfate A (GalNAc4S-GlcA) proteoglycan [lysosome] | several | - | - | -
MAR07511 | chondroitin sulfate B - dermatan sulfate (IdoA2S-GalNAc4S) proteoglycan [Golgi apparatus] -> chondroitin sulfate B - dermatan sulfate (IdoA2S-GalNAc4S) proteoglycan [extracellular] | several | - | - | - Closed in the default model.
MAR07512 | chondroitin sulfate B - dermatan sulfate (IdoA2S-GalNAc4S) proteoglycan [extracellular] -> chondroitin sulfate B - dermatan sulfate (IdoA2S-GalNAc4S) proteoglycan [lysosome] | several | - | - | -
MAR07523 | chondroitin sulfate C (GalNAc6S-GlcA) proteoglycan [Golgi apparatus] -> chondroitin sulfate C (GalNAc6S-GlcA) proteoglycan [extracellular] | several | - | - | - Closed in the default model.
MAR07524 | chondroitin sulfate C (GalNAc6S-GlcA) proteoglycan [extracellular] -> chondroitin sulfate C (GalNAc6S-GlcA) proteoglycan [lysosome] | several | - | - | -
MAR07539 | chondroitin sulfate D (GlcNAc6S-GlcA2S) proteoglycan [Golgi apparatus] -> chondroitin sulfate D (GlcNAc6S-GlcA2S) proteoglycan [extracellular] | several | - | - | - Closed in the default model.
MAR07540 | chondroitin sulfate D (GlcNAc6S-GlcA2S) proteoglycan [extracellular] -> chondroitin sulfate D (GlcNAc6S-GlcA2S) proteoglycan [lysosome] | several | - | - | -
MAR07555 | chondroitin sulfate E (GalNAc4,6diS-GlcA) proteoglycan [Golgi apparatus] -> chondroitin sulfate E (GalNAc4,6diS-GlcA) proteoglycan [extracellular] | several | - | - | -
MAR07556 | chondroitin sulfate E (GalNAc4,6diS-GlcA) proteoglycan [extracellular] -> chondroitin sulfate E (GalNAc4,6diS-GlcA) proteoglycan [lysosome] | several | - | - | -
MAR07579 | PA6 [Golgi apparatus] -> PA6 [extracellular] | several | - | - | -
MAR07581 | PA6 [extracellular] -> PA6 [lysosome] | several | - | - | - Closed in the default model.
MAR07583 | n2m2nmasn [Golgi apparatus] <-> n2m2nmasn [extracellular] | several | - | - | -
MAR07584 | n2m2nmasn [extracellular] -> n2m2nmasn [lysosome] | several | - | - | -
MAR07608 | 2-acetyl-1-alkyl-sn-glycero-3-phosphocholine [cytosol] <-> 2-acetyl-1-alkyl-sn-glycero-3-phosphocholine [extracellular] | several | - | - | -
MAR07609 | 1-organyl-2-lyso-sn-glycero-3-phosphocholine [cytosol] -> 1-organyl-2-lyso-sn-glycero-3-phosphocholine [extracellular] | several | - | - | - Closed in the default model.
MAR07634 | 3 5-hydroxy-L-tryptophan [cytosol] + 2 ATP [cytosol] + 2 H2O [cytosol] -> 3 5-hydroxy-L-tryptophan [extracellular] + 2 ADP [cytosol] + 2 H+ [cytosol] + 2 Pi [cytosol] | several | - | SLC18A1 or SLC18A2 | -
MAR07635 | 3 adrenaline [cytosol] + 2 ATP [cytosol] + 2 H2O [cytosol] -> 2 ADP [cytosol] + 3 adrenaline [extracellular] + 2 H+ [cytosol] + 2 Pi [cytosol] | several | - | SLC18A1 or SLC18A2 | -
MAR07679 | 1-methylnicotinamide [cytosol] + ATP [cytosol] + H2O [cytosol] -> 1-methylnicotinamide [extracellular] + ADP [cytosol] + H+ [cytosol] + Pi [cytosol] | several | - | - | - Closed in the default model.
MAR09618 | 1-methylnicotinamide [cytosol] <-> 1-methylnicotinamide [extracellular] | several | - | SLC22A2 or SLC22A1 | -
MAR07680 | cys-gly [extracellular] + 2 H+ [extracellular] -> cys-gly [cytosol] + 2 H+ [cytosol] | several | - | SLC15A1 or SLC15A2 | - Closed in the default model.
MAR07690 | PNP [cytosol] -> PNP [extracellular] | several | - | - | - Closed in the default model.
MAR07691 | ATP [cytosol] + cAMP [cytosol] + H2O [cytosol] -> ADP [cytosol] + cAMP [extracellular] + H+ [cytosol] + Pi [cytosol] | several | - | ABCC5 or ABCC11 or ABCC4 | -
MAR07692 | ATP [cytosol] + cGMP [cytosol] + H2O [cytosol] -> ADP [cytosol] + cGMP [extracellular] + H+ [cytosol] + Pi [cytosol] | several | - | ABCC5 or ABCC11 or ABCC4 | -
MAR07735 | heme [cytosol] -> heme [extracellular] | several | - | SLC46A1 | 17129779 Closed in the default model.
MAR07774 | NAD+ [cytosol] -> NAD+ [extracellular] | several | - | - | -
MAR07781 | ADP [cytosol] -> ADP [extracellular] | several | - | - | - Closed in the default model.
MAR07787 | CTP [cytosol] -> CTP [extracellular] | several | - | - | -
MAR07798 | CO [cytosol] <-> CO [extracellular] | several | - | - | -
MAR07896 | ethanolamine [cytosol] <-> ethanolamine [extracellular] | several | - | - | -
MAR07898 | ITP [cytosol] <-> ITP [extracellular] | several | - | - | -
MAR07900 | dITP [cytosol] <-> dITP [extracellular] | several | - | - | -
MAR07903 | malonate [cytosol] -> malonate [extracellular] | several | - | - | - Closed in the default model.
MAR07904 | Na+ [extracellular] + selenate [extracellular] -> Na+ [cytosol] + selenate [cytosol] | several | - | SLC13A1 | -
MAR07905 | ADP-ribose [cytosol] <-> ADP-ribose [extracellular] | several | - | CD38 | -
MAR07906 | dihydroneopterin [cytosol] -> dihydroneopterin [extracellular] | several | - | - | - Closed in the default model.
MAR07961 | 6beta-hydroxytestosterone [cytosol] -> 6beta-hydroxytestosterone [extracellular] | several | - | - | - Closed in the default model.
MAR07964 | ATP [cytosol] + estrone-glucuronide [cytosol] + H2O [cytosol] -> ADP [cytosol] + estrone-glucuronide [extracellular] + H+ [cytosol] + Pi [cytosol] | several | - | ABCC3 | -
MAR07967 | androsterone-glucuronide [cytosol] + ATP [cytosol] + H2O [cytosol] -> ADP [cytosol] + androsterone-glucuronide [extracellular] + H+ [cytosol] + Pi [cytosol] | several | - | ABCC1 | -
MAR07975 | 5alpha-dihydrotestosterone-sulfate [cytosol] -> 5alpha-dihydrotestosterone-sulfate [extracellular] | several | - | - | - Closed in the default model.
MAR07979 | testosterone sulfate [cytosol] -> testosterone sulfate [extracellular] | several | - | - | - Closed in the default model.
MAR07982 | ATP [cytosol] + etiocholan-3alpha-ol-17-one 3-glucuronide [cytosol] + H2O [cytosol] -> ADP [cytosol] + etiocholan-3alpha-ol-17-one 3-glucuronide [extracellular] + H+ [cytosol] + Pi [cytosol] | several | - | ABCC1 | -
MAR07986 | 16-glucuronide-estriol [cytosol] + ATP [cytosol] + H2O [cytosol] -> 16-glucuronide-estriol [extracellular] + ADP [cytosol] + H+ [cytosol] + Pi [cytosol] | several | - | ABCC1 | -
MAR07990 | 5alpha-dihydrotestosterone-glucuronide [cytosol] + ATP [cytosol] + H2O [cytosol] -> 5alpha-dihydrotestosterone-glucuronide [extracellular] + ADP [cytosol] + H+ [cytosol] + Pi [cytosol] | several | - | ABCC1 | -
MAR07994 | vitamin D2 [cytosol] <-> vitamin D2 [extracellular] | several | - | - | -
MAR07997 | 25-hydroxyvitamin D2 [cytosol] <-> 25-hydroxyvitamin D2 [extracellular] | several | - | - | -
MAR08010 | calcidiol [cytosol] <-> calcidiol [extracellular] | several | - | - | -
MAR08023 | [protein]-L-lysine [cytosol] -> [protein]-L-lysine [extracellular] | several | - | - | - Closed in the default model.
Peptide (Lysine) Nuclear Transport via Diffusion | [protein]-L-lysine [extracellular] -> [protein]-L-lysine [nucleus] | several | 3.1.4.17 | - | - Closed in the default model.
MAR08024 | [protein]-L-lysine [cytosol] <-> [protein]-L-lysine [nucleus] | several | - | - | -
MAR08031 | debrisoquin [cytosol] <-> debrisoquin [extracellular] | several | - | SLC22A2 | -
MAR08033 | 4-hydroxy-debrisoquine [cytosol] <-> 4-hydroxy-debrisoquine [extracellular] | several | - | - | -
MAR08035 | 4-nitrocatechol [cytosol] -> 4-nitrocatechol [extracellular] | several | - | - | - Closed in the default model.
MAR08039 | coumarin [cytosol] -> coumarin [extracellular] | several | - | - | - Closed in the default model.
MAR08041 | umbelliferone [cytosol] -> umbelliferone [extracellular] | several | - | - | - Closed in the default model.
MAR08042 | antipyrine [cytosol] <-> antipyrine [extracellular] | several | - | - | -
MAR08044 | edaravone [cytosol] <-> edaravone [extracellular] | several | - | - | -
MAR08045 | omeprazole [cytosol] <-> omeprazole [extracellular] | several | - | - | -
MAR08047 | 5-hydroxy-omeprazole [cytosol] <-> 5-hydroxy-omeprazole [extracellular] | several | - | - | -
MAR08048 | paclitaxel [cytosol] -> paclitaxel [extracellular] | several | - | - | - Closed in the default model.
MAR08050 | 6-hydroxypaclitaxel [cytosol] -> 6-hydroxypaclitaxel [extracellular] | several | - | - | - Closed in the default model.
MAR08051 | tolbutamide [cytosol] -> tolbutamide [extracellular] | several | - | - | - Closed in the default model.
MAR08053 | 4-hydroxy-tolbutamide [cytosol] -> 4-hydroxy-tolbutamide [extracellular] | several | - | - | - Closed in the default model.
MAR08054 | nifedipine [cytosol] <-> nifedipine [extracellular] | several | - | - | -
MAR08056 | hydroxy-nifedipine [cytosol] <-> hydroxy-nifedipine [extracellular] | several | - | - | -
MAR08057 | ebastine [cytosol] <-> ebastine [extracellular] | several | - | - | -
MAR08061 | hydroxylated-ebastine [cytosol] <-> hydroxylated-ebastine [extracellular] | several | - | - | -
MAR08073 | deoxyribose [cytosol] -> deoxyribose [extracellular] | several | - | - | - Closed in the default model.
MAR08079 | 2-methylcitrate [cytosol] <-> 2-methylcitrate [extracellular] | several | - | - | -
MAR08080 | 3,4-dihydroxyphenylethyleneglycol [cytosol] <-> 3,4-dihydroxyphenylethyleneglycol [extracellular] | several | - | - | -
MAR08095 | norepinephrine sulfate [cytosol] -> norepinephrine sulfate [extracellular] | several | - | - | -
MAR08101 | 4-nitrophenyl-sulfate [cytosol] -> 4-nitrophenyl-sulfate [extracellular] | several | - | - | - Closed in the default model.
MAR08103 | 4-pyridoxate [cytosol] + ATP [cytosol] + H2O [cytosol] -> 4-pyridoxate [extracellular] + ADP [cytosol] + H+ [cytosol] + Pi [cytosol] | several | - | - | -
MAR08104 | 5-alpha-dihydrotestosterone [cytosol] <-> 5-alpha-dihydrotestosterone [extracellular] | several | - | - | -
MAR08154 | gal-glcnac-gal-globoside [cytosol] -> gal-glcnac-gal-globoside [extracellular] | several | - | - | - Closed in the default model.
MAR08158 | sialyl(1,3)-sialyl(2,6)-galactosylgloboside [cytosol] <-> sialyl(1,3)-sialyl(2,6)-galactosylgloboside [extracellular] | several | - | - | -
MAR08161 | sialyl(2,3)-sialyl(2,6)-galactosylgloboside [cytosol] <-> sialyl(2,3)-sialyl(2,6)-galactosylgloboside [extracellular] | several | - | - | -
MAR08164 | disialylgalactosylgloboside [cytosol] <-> disialylgalactosylgloboside [extracellular] | several | - | - | -
MAR08214 | digalactosylceramidesulfate [cytosol] <-> digalactosylceramidesulfate [extracellular] | several | - | - | -
MAR08223 | fucosyl-galactosylgloboside [cytosol] -> fucosyl-galactosylgloboside [extracellular] | several | - | - | - Closed in the default model.
MAR08225 | acetyl-CoA [cytosol] <-> acetyl-CoA [Golgi apparatus] | several | - | SLC33A1 | -
MAR08229 | 9-O-acetylated-GD3 [cytosol] <-> 9-O-acetylated-GD3 [extracellular] | several | - | - | -
MAR08231 | 9-O-acetylated-GT3 [cytosol] <-> 9-O-acetylated-GT3 [extracellular] | several | - | - | -
MAR08240 | sphinganine-1-phosphate [cytosol] <-> sphinganine-1-phosphate [extracellular] | several | - | - | -
MAR08247 | sphingosylphosphorylcholine [cytosol] <-> sphingosylphosphorylcholine [extracellular] | several | - | - | -
MAR08253 | galgalgalthcrm heparan sulfate [cytosol] -> galgalgalthcrm heparan sulfate [extracellular] | several | - | - | - Closed in the default model.
MAR08266 | fucacgalfucgalacglcgalgluside heparan sulfate [cytosol] -> fucacgalfucgalacglcgalgluside heparan sulfate [extracellular] | several | - | - | - Closed in the default model.
MAR08270 | fucgalfucgalacglcgalgluside heparan sulfate [cytosol] -> fucgalfucgalacglcgalgluside heparan sulfate [extracellular] | several | - | - | - Closed in the default model.
MAR08273 | glycolipid [cytosol] -> glycolipid [extracellular] | several | - | - | - Closed in the default model.
MAR08283 | galfuc12gal14acglcgalgluside heparan sulfate [cytosol] -> galfuc12gal14acglcgalgluside heparan sulfate [extracellular] | several | - | - | - Closed in the default model.
MAR08290 | type III A glycolipid [cytosol] -> type III A glycolipid [extracellular] | several | - | - | - Closed in the default model.
MAR08297 | type IIIAb [cytosol] -> type IIIAb [extracellular] | several | - | - | - Closed in the default model.
MAR08300 | galfucgalacglcgal14acglcgalgluside heparan sulfate [cytosol] -> galfucgalacglcgal14acglcgalgluside heparan sulfate [extracellular] | several | - | - | - Closed in the default model.
MAR08304 | galgalfucfucgalacglcgalacglcgal14acglcgalgluside heparan sulfate [cytosol] -> galgalfucfucgalacglcgalacglcgal14acglcgalgluside heparan sulfate [extracellular] | several | - | - | - Closed in the default model.
MAR08311 | fucfucfucgalacglc13galacglcgal14acglcgalgluside heparan sulfate [cytosol] <-> fucfucfucgalacglc13galacglcgal14acglcgalgluside heparan sulfate [extracellular] | several | - | - | -
MAR08313 | fucfuc132galacglcgal14acglcgalgluside heparan sulfate [cytosol] -> fucfuc132galacglcgal14acglcgalgluside heparan sulfate [extracellular] | several | - | - | - Closed in the default model.
MAR08315 | fucfucfucgalacglcgal14acglcgalgluside heparan sulfate [cytosol] -> fucfucfucgalacglcgal14acglcgalgluside heparan sulfate [extracellular] | several | - | - | - Closed in the default model.
MAR08321 | IV3Neu5Ac,III4Fuc-Lc4Cer [cytosol] -> IV3Neu5Ac,III4Fuc-Lc4Cer [extracellular] | several | - | - | - Closed in the default model.
MAR08324 | lacto-N-fucopentaosyl-III-ceramide [cytosol] -> lacto-N-fucopentaosyl-III-ceramide [extracellular] | several | - | - | - Closed in the default model.
MAR08329 | 3,8-LD1 [cytosol] <-> 3,8-LD1 [extracellular] | several | - | - | -
MAR08336 | III3Fuc-nLc6Cer [cytosol] -> III3Fuc-nLc6Cer [extracellular] | several | - | - | - Closed in the default model.
MAR08339 | VI3NeuAc-nLc6Cer [cytosol] -> VI3NeuAc-nLc6Cer [extracellular] | several | - | - | - Closed in the default model.
MAR08340 | L-arabinose [cytosol] <-> L-arabinose [extracellular] | several | - | - | -
MAR08343 | L-arabitol [cytosol] -> L-arabitol [extracellular] | several | - | - | -
MAR08374 | chitin-component [cytosol] -> chitin-component [extracellular] | several | - | - | - Closed in the default model.
MAR08408 | H2O2 [cytosol] <-> H2O2 [extracellular] | several | - | - | -
MAR08420 | 2,6-dimethylheptanoyl-carnitine [cytosol] <-> 2,6-dimethylheptanoyl-carnitine [extracellular] | several | - | - | -
MAR08520 | 1-alkyl-2-lysoglycerol-3-phosphocholine [cytosol] -> 1-alkyl-2-lysoglycerol-3-phosphocholine [extracellular] | several | - | - | - Closed in the default model.
MAR08536 | tyramine-O-sulfate [cytosol] -> tyramine-O-sulfate [extracellular] | several | - | - | - Closed in the default model.
MAR08567 | maltodecaose [cytosol] -> maltodecaose [extracellular] | several | - | - | - Closed in the default model.
MAR08586 | maltose [cytosol] <-> maltose [extracellular] | several | - | SLC2A3 | -
MAR08593 | androsterone [cytosol] <-> androsterone [extracellular] | several | - | - | -
MAR08595 | limonene [cytosol] <-> limonene [extracellular] | several | - | - | -
MAR08597 | (-)-trans-carveol [cytosol] <-> (-)-trans-carveol [extracellular] | several | - | - | -
MAR08599 | perillyl alcohol [cytosol] -> perillyl alcohol [extracellular] | several | - | - | - Closed in the default model.
MAR08600 | (+)-alpha-pinene [cytosol] -> (+)-alpha-pinene [extracellular] | several | - | - | - Closed in the default model.
MAR08602 | alpha-pinene-oxide [cytosol] -> alpha-pinene-oxide [extracellular] | several | - | - | - Closed in the default model.
MAR08612 | aquacob(III)alamin [extracellular] -> aquacob(III)alamin [cytosol] | several | - | - | -
MAR08636 | cytosine [cytosol] <-> cytosine [extracellular] | several | - | SLC29A2 | -
MAR08678 | cortisol [cytosol] <-> cortisol [extracellular] | several | - | - | -
MAR08679 | corticosterone [cytosol] <-> corticosterone [extracellular] | several | - | - | -
MAR08686 | 3-mercaptolactate-cysteine-disulfide [cytosol] -> 3-mercaptolactate-cysteine-disulfide [extracellular] | several | - | - | - Closed in the default model.
MAR08696 | beta-carotene [cytosol] <-> beta-carotene [extracellular] | several | - | - | -
MAR08723 | dopamine-3-O-sulfate [cytosol] -> dopamine-3-O-sulfate [extracellular] | several | - | - | -
MAR08732 | 3 Na+ [extracellular] + selenate [extracellular] -> 3 Na+ [cytosol] + selenate [cytosol] | several | - | SLC13A1 | - Closed in the default model.
MAR08760 | D-tagatose [extracellular] -> D-tagatose [cytosol] | several | - | - | -
MAR08797 | phenylacetylglutamine [cytosol] <-> phenylacetylglutamine [extracellular] | several | - | - | -
MAR08846 | dehydroascorbic acid [cytosol] <-> dehydroascorbic acid [extracellular] | several | - | SLC2A3 or SLC2A1 or SLC2A4 | -
MAR08849 | 3,5,3-triiodothyronine-4-sulfate [cytosol] -> 3,5,3-triiodothyronine-4-sulfate [extracellular] | several | - | - | - Closed in the default model.
MAR08850 | ATP [cytosol] + H2O [cytosol] + testosterone glucuronide [cytosol] -> ADP [cytosol] + H+ [cytosol] + Pi [cytosol] + testosterone glucuronide [extracellular] | several | - | ABCC1 | -
MAR08852 | testosterone [cytosol] <-> testosterone [extracellular] | several | - | - | -
MAR08853 | 3 Na+ [extracellular] + thiosulfate [extracellular] -> 3 Na+ [cytosol] + thiosulfate [cytosol] | several | - | SLC13A1 | - Closed in the default model.
MAR08854 | thromboxane A2 [cytosol] <-> thromboxane A2 [extracellular] | several | - | - | -
MAR08861 | H2O [cytosol] + urea [cytosol] -> H2O [extracellular] + urea [extracellular] | several | - | SLC14A2 or SLC14A1 | - Closed in the default model.
MAR08863 | 12-hydroxydodecanoic acid [cytosol] -> 12-hydroxydodecanoic acid [extracellular] | several | - | - | - Closed in the default model.
MAR08864 | 14-hydroxytetradecanoic acid [cytosol] -> 14-hydroxytetradecanoic acid [extracellular] | several | - | - | - Closed in the default model.
MAR08865 | 16-hydroxyhexadecanoic acid [cytosol] -> 16-hydroxyhexadecanoic acid [extracellular] | several | - | - | - Closed in the default model.
MAR08866 | 19-hydroxytestosterone [cytosol] <-> 19-hydroxytestosterone [extracellular] | several | - | - | -
MAR08869 | aflatoxin B1-exo-8,9-epoxide [cytosol] <-> aflatoxin B1-exo-8,9-epoxide [extracellular] | several | - | - | -
MAR08870 | estradiol-17beta [cytosol] <-> estradiol-17beta [extracellular] | several | - | - | -
MAR08873 | IV3NeuAc,III3Fuc-nLc4Cer [cytosol] <-> IV3NeuAc,III3Fuc-nLc4Cer [extracellular] | several | - | - | -
MAR08878 | globoside [cytosol] <-> globoside [extracellular] | several | - | - | -
MAR08881 | GD1beta [cytosol] <-> GD1beta [extracellular] | several | - | - | -
MAR08883 | GD1c [cytosol] -> GD1c [extracellular] | several | - | - | - Closed in the default model.
MAR08889 | betaine [extracellular] + 2 Na+ [extracellular] -> betaine [cytosol] + 2 Na+ [cytosol] | several | - | SLC6A12 | - Closed in the default model.
MAR08892 | ATP [cytosol] + H2O [cytosol] + K+ [extracellular] -> ADP [cytosol] + H+ [cytosol] + K+ [cytosol] + Pi [cytosol] | several | 3.6.3.10 | (ATP4A and ATP4B) or (ATP12A and ATP4B) | - Closed in the default model.
MAR08893 | glycerate [cytosol] -> glycerate [extracellular] | several | - | - | -
MAR08896 | GP1calpha [cytosol] <-> GP1calpha [extracellular] | several | - | - | -
MAR08898 | GP1c [cytosol] -> GP1c [extracellular] | several | - | - | - Closed in the default model.
MAR08899 | GQ1balpha [cytosol] <-> GQ1balpha [extracellular] | several | - | - | -
MAR08901 | GQ1b [cytosol] -> GQ1b [extracellular] | several | - | - | - Closed in the default model.
MAR08903 | GT1a [cytosol] <-> GT1a [extracellular] | several | - | - | -
MAR08905 | 4-hydroxy-17beta-estradiol [cytosol] -> 4-hydroxy-17beta-estradiol [extracellular] | several | - | - | - Closed in the default model.
MAR08907 | 4-hydroxyphenylacetate [cytosol] <-> 4-hydroxyphenylacetate [extracellular] | several | - | - | -
MAR08913 | lactose [Golgi apparatus] -> lactose [cytosol] | several | - | - | - Closed in the default model.
MAR08763 | lactose [cytosol] -> lactose [lysosome] | several | - | - | - Closed in the default model.
MAR08925 | Na+ [extracellular] + NH3 [cytosol] -> Na+ [cytosol] + NH3 [extracellular] | several | - | SLC9A3 or SLC9A1 or SLC9A2 | - Closed in the default model.
MAR08927 | (1R,2S)-naphthalene 1,2-oxide [cytosol] <-> (1R,2S)-naphthalene 1,2-oxide [extracellular] | several | - | - | -
MAR08931 | progesterone [cytosol] <-> progesterone [extracellular] | several | - | - | -
MAR09173 | XTP [cytosol] <-> XTP [extracellular] | several | - | - | -
MAR09175 | itaconate [cytosol] -> itaconate [extracellular] | several | - | - | - Closed in the default model.
MAR09176 | estriol [cytosol] <-> estriol [extracellular] | several | - | - | -
MAR09182 | D-arginine [cytosol] <-> D-arginine [extracellular] | several | - | - | -
MAR09183 | ADP-glucose [cytosol] <-> ADP-glucose [extracellular] | several | - | - | -
MAR09184 | ADP-mannose [cytosol] <-> ADP-mannose [extracellular] | several | - | - | -
MAR09185 | D-ribulose [cytosol] -> D-ribulose [extracellular] | several | - | - | - Closed in the default model.
MAR09187 | glucose-1,6-bisphosphate [cytosol] <-> glucose-1,6-bisphosphate [extracellular] | several | - | - | -
MAR09188 | hyodeoxycholate [cytosol] -> hyodeoxycholate [extracellular] | several | - | - | - Closed in the default model.
MAR09189 | glycodeoxycholate [cytosol] -> glycodeoxycholate [extracellular] | several | - | - | - Closed in the default model.
MAR09192 | adrenaline [cytosol] -> adrenaline [extracellular] | several | - | SLC22A2 or SLC29A4 or SLC22A1 | - Closed in the default model.
MAR09193 | agmatine [cytosol] -> agmatine [extracellular] | several | - | SLC22A2 | - Closed in the default model.
MAR09608 | lipoic acid [extracellular] + 2 Na+ [extracellular] -> lipoic acid [cytosol] + 2 Na+ [cytosol] | several | - | SLC5A6 | -
MAR09610 | Na+ [extracellular] + succinate [extracellular] -> Na+ [cytosol] + succinate [cytosol] | several | - | SLC13A2 | - Closed in the default model.
MAR09636 | L-iduronic acid [cytosol] -> L-iduronic acid [extracellular] | several | - | - | -
MAR09638 | 4-aminobutanal [cytosol] <-> 4-aminobutanal [extracellular] | several | - | - | -
MAR09639 | alloxan [cytosol] -> alloxan [extracellular] | several | - | - | - Closed in the default model.
MAR09641 | sphingosine [cytosol] <-> sphingosine [extracellular] | several | - | - | -
MAR09642 | ADP-ribose-2-phosphate [cytosol] -> ADP-ribose-2-phosphate [extracellular] | several | - | - | - Closed in the default model.
MAR09643 | G00040 [cytosol] -> G00040 [extracellular] | several | - | - | - Closed in the default model.
MAR09644 | G00079 [cytosol] <-> G00079 [extracellular] | several | - | - | -
MAR09645 | G00082 [cytosol] -> G00082 [extracellular] | several | - | - | - Closed in the default model.
MAR09647 | V3(NeuAc)2-Gb5Cer [cytosol] <-> V3(NeuAc)2-Gb5Cer [extracellular] | several | - | - | -
MAR09651 | G00086 [cytosol] -> G00086 [extracellular] | several | - | - | - Closed in the default model.
MAR09652 | homovanillate [cytosol] -> homovanillate [extracellular] | several | - | - | - Closed in the default model.
MAR09656 | 4-hydroxyretinoic acid [cytosol] -> 4-hydroxyretinoic acid [extracellular] | several | - | - | - Closed in the default model.
MAR09657 | 3-deoxy-D-glycero-D-galacto-2-nonulosonic acid [cytosol] <-> 3-deoxy-D-glycero-D-galacto-2-nonulosonic acid [extracellular] | several | - | - | -
MAR09659 | eumelanin [cytosol] -> eumelanin [extracellular] | several | - | - | - Closed in the default model.
MAR09720 | dolichol [cytosol] -> dolichol [extracellular] | several | - | - | -
MAR09728 | glycogen [cytosol] <-> glycogen [extracellular] | several | - | - | -
MAR04312 | D-glucitol [cytosol] <-> D-glucitol [extracellular] | several | - | ARCN1 or COPE or COPA or COPB1 or COPG2 or COPG1 or COPB2 | -
MAR08430 | creatine-phosphate [mitochondria] -> creatine-phosphate [cytosol] | several | - | - | - Closed in the default model.
Transport of Creatine Phosphate, Extracellular (Assumed Diffusion) | creatine-phosphate [cytosol] -> creatine-phosphate [extracellular] | several | - | - | - Closed in the default model.
MAR08070 | (S)-3-sulfolactate [mitochondria] -> (S)-3-sulfolactate [cytosol] | several | - | - | -
MAR08071 | (S)-3-sulfolactate [cytosol] -> (S)-3-sulfolactate [extracellular] | several | - | - | -
MAR09015 | SAM [cytosol] -> SAM [mitochondria] | several | - | SLC25A26 | 14674884
MAR09019 | CDP [cytosol] -> CDP [mitochondria] | several | - | - | -
MAR00166 | pentanoyl-CoA [cytosol] <-> pentanoyl-CoA [mitochondria] | several | - | - | -
MAR00172 | heptanoyl-CoA [cytosol] -> heptanoyl-CoA [mitochondria] | several | - | - | - Closed in the default model.
MAR00175 | octanoyl-CoA [cytosol] <-> octanoyl-CoA [mitochondria] | several | - | - | -
MAR00178 | nonanoyl-CoA [cytosol] -> nonanoyl-CoA [mitochondria] | several | - | - | - Closed in the default model.
MAR00182 | decanoyl-CoA [cytosol] <-> decanoyl-CoA [mitochondria] | several | - | - | -
MAR00185 | undecanoyl-CoA [cytosol] -> undecanoyl-CoA [mitochondria] | several | - | - | - Closed in the default model.
MAR00578 | acyl-CoA pool [cytosol] -> acyl-CoA pool [mitochondria] | several | - | - | 1550861
MAR00587 | CL pool [cytosol] <-> CL pool [mitochondria] | several | - | - | -
MAR00962 | 5(S)-HPETE [cytosol] <-> 5(S)-HPETE [mitochondria] | several | - | - | -
MAR01145 | 5-oxo-6-trans-LTB4 [cytosol] <-> 5-oxo-6-trans-LTB4 [mitochondria] | several | - | - | -
MAR01173 | 3-oxo-10(R)-hydroxy-octadeca-(6E,8E,12Z)-trienoate [cytosol] <-> 3-oxo-10(R)-hydroxy-octadeca-(6E,8E,12Z)-trienoate [mitochondria] | several | - | - | -
MAR01187 | 5-oxo-(6E)-12-epi-LTB4 [cytosol] <-> 5-oxo-(6E)-12-epi-LTB4 [mitochondria] | several | - | - | -
MAR01215 | 3-oxo-10(S)-hydroxy-octadeca-(6E,8E,12Z)-trienoate [cytosol] <-> 3-oxo-10(S)-hydroxy-octadeca-(6E,8E,12Z)-trienoate [mitochondria] | several | - | - | -
MAR01243 | 20-COOH-10,11-dihydro-LTB4 [cytosol] <-> 20-COOH-10,11-dihydro-LTB4 [mitochondria] | several | - | - | -
MAR01267 | 10,11-dihydro-LTB4-CoA [cytosol] -> 10,11-dihydro-LTB4-CoA [mitochondria] | several | - | - | - Closed in the default model.
MAR01284 | 10,11-dihydro-12-epi-LTB4 [cytosol] <-> 10,11-dihydro-12-epi-LTB4 [mitochondria] | several | - | - | -
MAR01572 | HMG-CoA [cytosol] <-> HMG-CoA [mitochondria] | several | - | - | -
MAR01602 | 5beta-cholestan-3alpha,7alpha,12alpha-triol [cytosol] <-> 5beta-cholestan-3alpha,7alpha,12alpha-triol [mitochondria] | several | - | - | 12543708
MAR01925 | cholesterol-STAR [cytosol] -> cholesterol-STAR [mitochondria] | several | - | - | - Closed in the default model.
MAR01930 | isocaproic-aldehyde [mitochondria] -> isocaproic-aldehyde [cytosol] | several | - | - | -
MAR08100 | isocaproic-aldehyde [cytosol] <-> isocaproic-aldehyde [extracellular] | several | - | - | -
MAR01936 | pregnenolone [cytosol] <-> pregnenolone [mitochondria] | several | - | - | -
MAR01994 | 11-deoxycortisol [cytosol] -> 11-deoxycortisol [mitochondria] | several | - | - | 15583024 Closed in the default model.
MAR01997 | cortisol [cytosol] <-> cortisol [mitochondria] | several | - | - | -
MAR02008 | 11-deoxycorticosterone [cytosol] -> 11-deoxycorticosterone [mitochondria] | several | - | - | 15583024
MAR02012 | aldosterone [mitochondria] -> aldosterone [cytosol] | several | - | - | -
MAR02013 | aldosterone [cytosol] <-> aldosterone [extracellular] | several | - | - | -
MAR02065 | estrone-2,3-quinone [cytosol] <-> estrone-2,3-quinone [mitochondria] | several | - | - | -

Subsystem: Transport reactions